A KEGG organism pathway
Organism: Candidatus Karelsulcia muelleri PSPU (Prokaryotes > Bacteria > Bacteroidota > Karelsulcia)
Projected from a reference pathway through KEGG orthologs, so not all of it need apply to this organism.

[Genes]
dnaE (SMPSPU_128): DNA polymerase III subunit alpha [K02337; EC 2.7.7.7]
dnaX (SMPSPU_096): DNA polymerase III subunit gamma [K02343; EC 2.7.7.7]
holB (SMPSPU_025): DNA polymerase III delta' subunit [K02341; EC 2.7.7.7]
holA (SMPSPU_280): DNA polymerase III subunit delta [K02340; EC 2.7.7.7]
dnaN (SMPSPU_005): DNA polymerase III subunit beta [K02338; EC 2.7.7.7]
dnaB (SMPSPU_121): replicative DNA helicase [K02314; EC 5.6.2.3]
dnaG (SMPSPU_044): DNA primase [K02316; EC 2.7.7.101]

Name of this pathway: DNA replication - Candidatus Karelsulcia muelleri PSPU
KEGG pathway smup03030
Class: Genetic Information Processing > Replication and repair
